KBase model GCF_000007705.1: Fatty acid biosynthesis
Organism: Chromobacterium violaceum ATCC 12472
29 reactions and 19 genes.
The model file names no subsystems; reactions are grouped by the subsystem or pathway that their identifiers have in BiGG, VMH, KEGG or MetaCyc, so a group may be only a fragment of its pathway.

1. biotin-carboxyl-carrier-protein:carbon-dioxide ligase (ADP-forming), EC 6.3.4.14
   ATP + H2CO3 + Holo-[carboxylase] ⇌ ADP + Phosphate + H+ + Carboxybiotin-carboxyl-carrier protein  (cytosol)
   Genes: accB [CV_RS04810] and CV_RS02400 and accC [CV_RS04805]

2. Dodecanoyl-[acyl-carrier protein]:malonyl-CoA C-acyltransferase(decarboxylating, oxoacyl- and enoyl-reducing), EC 1.3.1.9, 2.3.1.86
   NADH + 2 H+ + (2E)-Dodecenoyl-[acp] → NAD + Dodecanoyl-ACP  (cytosol)
   Genes: fabI [CV_RS07745] and fabI [CV_RS18520]

3. dodecanoyl-[acyl-carrier-protein]:malonyl-[acyl-carrier-protein] C-acyltransferase (decarboxylating), EC 2.3.1.179, 2.3.1.180, 2.3.1.41
   Dodecanoyl-ACP + Malonyl-acyl-carrierprotein- → CO2 + 3-oxotetradecanoyl-acp + ACP  (cytosol)
   Genes: CV_RS19560 and CV_RS07535 and CV_RS03945 and CV_RS19565 and CV_RS05370 and fabF [CV_RS16830] and CV_RS16850

4. (3R)-3-Hydroxytetradecanoyl-[acyl-carrier-protein]:NADP+ oxidoreductase, EC 1.1.1.100, 2.3.1.85, 2.3.1.86
   NADP + HMA ⇌ NADPH + 3-oxotetradecanoyl-acp  (cytosol)
   Genes: fabG [CV_RS19555] and fabG [CV_RS07560] and fabG [CV_RS16840] and fabG [CV_RS17705] and CV_RS05150

5. [Acyl-carrier-protein] acetyltransferase
   CoA + H+ + hexadecanoyl-acp ⇌ Palmitoyl-CoA + ACP  (cytosol)
   Genes: fabD [CV_RS16845]

6. Malonyl-CoA:[acyl-carrier-protein] S-malonyltransferase, EC 2.3.1.39, 2.3.1.85, 2.3.1.86
   H+ + Malonyl-CoA + ACP ⇌ CoA + Malonyl-acyl-carrierprotein-  (cytosol)
   Genes: fabD [CV_RS16845]

7. butyryl-[acyl-carrier protein]:malonyl-[acyl-carrier-protein] C-acyltransferase (decarboxylating), EC 2.3.1.179, 2.3.1.180, 2.3.1.41
   Butyryl-ACP + Malonyl-acyl-carrierprotein- → CO2 + 3-Oxohexanoyl-[acp] + ACP  (cytosol)
   Genes: CV_RS19560 and CV_RS07535 and CV_RS19565 and CV_RS03945 and CV_RS05370 and fabF [CV_RS16830] and CV_RS16850

8. (3R)-3-Hydroxyhexanoyl-[acyl-carrier-protein]:NADP+ oxidoreductase, EC 1.1.1.100, 2.3.1.85, 2.3.1.86
   NADP + D-3-Hydroxyhexanoyl-[acp] ⇌ NADPH + 3-Oxohexanoyl-[acp]  (cytosol)
   Genes: fabG [CV_RS19555] and fabG [CV_RS07560] and fabG [CV_RS16840] and fabG [CV_RS17705] and CV_RS05150

9. acetyl-CoA:[acyl-carrier-protein] S-acetyltransferase, EC 2.3.1.179, 2.3.1.180, 2.3.1.38
   Acetyl-CoA + ACP ⇌ CoA + Acetyl-ACP  (cytosol)
   Genes: CV_RS19560 and CV_RS07535 and CV_RS19565 and CV_RS03945 and CV_RS05370 and fabF [CV_RS16830] and CV_RS16850

10. Acyl-[acyl-carrier-protein]:malonyl-[acyl-carrier-protein] C-acyltransferase (decarboxylating), EC 2.3.1.179, 2.3.1.180, 2.3.1.41
   Malonyl-acyl-carrierprotein- + Acetyl-ACP → CO2 + Acetoacetyl-ACP + ACP  (cytosol)
   Genes: CV_RS19560 and CV_RS07535 and CV_RS03945 and CV_RS19565 and CV_RS05370 and fabF [CV_RS16830] and CV_RS16850

11. (3R)-3-Hydroxybutanoyl-[acyl-carrier protein]:NADP+ oxidoreductase, EC 1.1.1.100, 2.3.1.85, 2.3.1.86
   NADP + (R)-3-Hydroxybutanoyl-[acyl-carrier protein] ⇌ NADPH + Acetoacetyl-ACP  (cytosol)
   Genes: fabG [CV_RS19555] and fabG [CV_RS07560] and fabG [CV_RS16840] and fabG [CV_RS17705] and CV_RS05150

12. fatty-acyl-ACP synthase (n-C14:0ACP), mitochondrial
   H2O + 2 NADP + CO2 + Myristoyl-ACP + ACP → 2 NADPH + 2 H+ + Dodecanoyl-ACP + Malonyl-acyl-carrierprotein-  (cytosol)

13. hexanoyl-[acyl-carrier protein]:malonyl-[acyl-carrier-protein] C-acyltransferase (decarboxylating), EC 2.3.1.179, 2.3.1.180, 2.3.1.41
   H+ + Hexanoyl-ACP + Malonyl-acyl-carrierprotein- → CO2 + 3-oxooctanoyl-acp + ACP  (cytosol)
   Genes: CV_RS19560 and CV_RS07535 and CV_RS19565 and CV_RS03945 and CV_RS05370 and fabF [CV_RS16830] and CV_RS16850

14. (3R)-3-Hydroxyoctanoyl-[acyl-carrier-protein]:NADP+ oxidoreductase, EC 1.1.1.100, 2.3.1.85, 2.3.1.86
   NADP + (R)-3-Hydroxyoctanoyl-[acyl-carrier protein] ⇌ NADPH + H+ + 3-oxooctanoyl-acp  (cytosol)
   Genes: fabG [CV_RS19555] and fabG [CV_RS07560] and fabG [CV_RS16840] and fabG [CV_RS17705] and CV_RS05150

15. Decanoyl-[acyl-carrier protein]:malonyl-[acyl-carrier-protein] C-acyltransferase (decarboxylating), EC 2.3.1.179, 2.3.1.180, 2.3.1.41
   Decanoyl-ACP + Malonyl-acyl-carrierprotein- → CO2 + 3-oxododecanoyl-acp + ACP  (cytosol)
   Genes: CV_RS19560 and CV_RS07535 and CV_RS19565 and CV_RS03945 and CV_RS05370 and fabF [CV_RS16830] and CV_RS16850

16. (3R)-3-Hydroxydodecanoyl-[acyl-carrier-protein]:NADP+ oxidoreductase, EC 1.1.1.100, 2.3.1.85, 2.3.1.86
   NADP + D-3-Hydroxydodecanoyl-[acp] ⇌ NADPH + 3-oxododecanoyl-acp  (cytosol)
   Genes: fabG [CV_RS19555] and fabG [CV_RS07560] and fabG [CV_RS16840] and fabG [CV_RS17705] and CV_RS05150

17. Tetradecanoyl-[acyl-carrier protein]:malonyl-[acyl-carrier-protein] C-acyltransferase (decarboxylating), EC 2.3.1.179, 2.3.1.180, 2.3.1.41
   Myristoyl-ACP + Malonyl-acyl-carrierprotein- → CO2 + 3-oxohexadecanoyl-acp + ACP  (cytosol)
   Genes: CV_RS19560 and CV_RS07535 and CV_RS19565 and CV_RS03945 and CV_RS05370 and fabF [CV_RS16830] and CV_RS16850

18. (3R)-3-Hydroxypalmitoyl-[acyl-carrier-protein]:NADP+ oxidoreductase, EC 1.1.1.100, 2.3.1.85, 2.3.1.86
   NADP + R-3-hydroxypalmitoyl-acyl-carrierprotein- ⇌ NADPH + 3-oxohexadecanoyl-acp  (cytosol)
   Genes: fabG [CV_RS19555] and fabG [CV_RS07560] and fabG [CV_RS16840] and fabG [CV_RS17705] and CV_RS05150

19. Octanoyl-[acyl-carrier protein]:malonyl-[acyl-carrier-protein] C-acyltransferase (decarboxylating), EC 2.3.1.179, 2.3.1.180, 2.3.1.41
   Octanoyl-ACP + Malonyl-acyl-carrierprotein- → CO2 + 3-oxodecanoyl-acp + ACP  (cytosol)
   Genes: CV_RS19560 and CV_RS07535 and CV_RS19565 and CV_RS03945 and CV_RS05370 and fabF [CV_RS16830] and CV_RS16850

20. (3R)-3-Hydroxydecanoyl-[acyl-carrier-protein]:NADP+ oxidoreductase, EC 1.1.1.100, 2.3.1.85, 2.3.1.86
   NADP + (R)-3-Hydroxydecanoyl-[acyl-carrier protein] ⇌ NADPH + H+ + 3-oxodecanoyl-acp  (cytosol)
   Genes: fabG [CV_RS19555] and fabG [CV_RS07560] and fabG [CV_RS16840] and fabG [CV_RS17705] and CV_RS05150

21. Decanoyl-[acyl-carrier protein]:malonyl-CoA C-acyltransferase(decarboxylating, oxoacyl- and enoyl-reducing), EC 1.3.1.9, 2.3.1.86
   NADH + 2 H+ + (2E)-Decenoyl-[acp] → NAD + Decanoyl-ACP  (cytosol)
   Genes: fabI [CV_RS07745] and fabI [CV_RS18520]

22. Butyryl-[acyl-carrier protein]:malonyl-CoA C-acyltransferase(decarboxylating, oxoacyl- and enoyl-reducing), EC 1.3.1.9, 2.3.1.86
   NADH + 2 H+ + But-2-enoyl-[acyl-carrier protein] → NAD + Butyryl-ACP  (cytosol)
   Genes: fabI [CV_RS07745] and fabI [CV_RS18520]

23. rxn07579, EC 1.3.1.-, 1.3.1.9
   NADH + H+ + (2E)-Octadecenoyl-[acp] ⇌ NAD + Stearoyl-[acyl-carrier protein]  (cytosol)
   Genes: fabI [CV_RS07745] and fabI [CV_RS18520]

24. fatty-acid--CoA ligase (hexadecenoate), peroxisomal
   ATP + CoA + hexadecenoate → PPi + AMP + Hexadecenoyl-CoA  (cytosol)
   Genes: CV_RS07125 and CV_RS00405 and CV_RS20020 and CV_RS08720

25. Octanoyl-[acyl-carrier protein]:malonyl-CoA C-acyltransferase(decarboxylating, oxoacyl- and enoyl-reducing), EC 1.3.1.9, 2.3.1.86
   NADH + H+ + (2E)-Octenoyl-[acp] → NAD + Octanoyl-ACP  (cytosol)
   Genes: fabI [CV_RS07745] and fabI [CV_RS18520]

26. Palmitate:CoA ligase (AMP-forming), EC 6.2.1.3
   ATP + CoA + Palmitate → PPi + AMP + H+ + Palmitoyl-CoA  (cytosol)
   Genes: (CV_RS07125 and CV_RS00405 and CV_RS20020 and CV_RS08720) or CV_RS08610

27. Hexadecanoyl-[acyl-carrier protein]:malonyl-CoA C-acyltransferase(decarboxylating, oxoacyl- and enoyl-reducing), EC 1.3.1.9, 2.3.1.86
   NADH + H+ + (2E)-Hexadecenoyl-[acp] → NAD + hexadecanoyl-acp  (cytosol)
   Genes: fabI [CV_RS07745] and fabI [CV_RS18520]

28. Tetradecanoyl-[acyl-carrier protein]:malonyl-CoA C-acyltransferase(decarboxylating, oxoacyl- and enoyl-reducing), EC 1.3.1.9, 2.3.1.86
   NADH + 2 H+ + (2E)-Tetradecenoyl-[acp] → NAD + Myristoyl-ACP  (cytosol)
   Genes: fabI [CV_RS07745] and fabI [CV_RS18520]

29. Hexanoyl-[acyl-carrier protein]:malonyl-CoA C-acyltransferase(decarboxylating, oxoacyl- and enoyl-reducing), EC 1.3.1.9, 2.3.1.86
   NADH + H+ + (2E)-Hexenoyl-[acp] → NAD + Hexanoyl-ACP  (cytosol)
   Genes: fabI [CV_RS07745] and fabI [CV_RS18520]

Genes: CV_RS19560, CV_RS07535, CV_RS19565, CV_RS03945, CV_RS05370, fabF, CV_RS16850, accB, CV_RS02400, accC, fabI, fabD, fabG, CV_RS05150, CV_RS07125, CV_RS00405, CV_RS20020, CV_RS08720, CV_RS08610